One subsystem of SRR9222232.asm1 (Gibbons-Lab/2021_microbiome_course_data), a genome-scale metabolic model of an organism or community that the file does not name: 8 reactions and 7 genes.
The model file names no subsystems; reactions are grouped by the subsystem or pathway that their identifiers have in BiGG, VMH, KEGG or MetaCyc, so a group may be only a fragment of its pathway.

- DCMP + H2O + H+ -> DUMP + Ammonium in the cytosol. DCMP deaminase (EC 3.5.4.12), encoded by k79_118_18 or k79_44_8 or k79_70_7.
- CTP + H2O + H+ -> Ammonium + UTP in the cytosol. DCTP deaminase (EC 3.5.4.13), no gene assigned.
- Reduced FMN + UTP -> DUTP + FMN C17H19N4O9P + H2O in the cytosol. RNTR4_2, encoded by k79_140_87.
- Cytosine + Alpha-D-Ribose 1-phosphate <-> Cytidine + Phosphate in the cytosol. Pyrimidine-nucleoside phosphorylase (cytosine) (EC 2.4.2.2), encoded by k79_86_48.
- Cytidine + ITP -> CMP + H+ + IDP in the cytosol. ITP:cytidine 5'-phosphotransferase (EC 2.7.1.48), encoded by k79_25_15.
- H+ + IDP + Phosphoenolpyruvate -> ITP + Pyruvate in the cytosol. Pyruvate kinase(5) (EC 2.7.1.40), encoded by k79_93_83.
- ITP + Uridine -> H+ + IDP + UMP in the cytosol. Uridine kinase (ITP:Uridine) (EC 2.7.1.48), encoded by k79_25_15.
- CTP + Reduced FMN -> DCTP + FMN C17H19N4O9P + H2O in the cytosol. RNTR3_2, encoded by k79_140_87.

Genes: k79_118_18, k79_44_8, k79_70_7, k79_25_15, k79_93_83, k79_86_48, k79_140_87

Subsystem: Pyrimidine metabolism